3-hydroxy-4-methyl-anthranilate biosynthesis I in Phenylobacterium zucineum
Subsystem of Phenylobacterium-zucineum (paromita98/RECONSTRUCTION-OF-GENOME-SCALE-METABOLIC-MODEL), a genome-scale metabolic model of Phenylobacterium zucineum. It holds 5 reactions and 1 gene.

reaction | equation | compartment | EC | gene rule | PMID
rxn00478_c0: L-tryptophan:oxygen 2,3-oxidoreductase (decyclizing) | O2 + L-Tryptophan → N-Formylkynurenine | cytosol | 1.13.11.11, 1.13.11.52 | NC_011144_1_3353179_3353952 | -
rxn01949_c0: 5-hydroxy-L-tryptophan:oxygen 2,3-dioxygenase (indole-decyclizing) | O2 + 5-Hydroxy-L-tryptophan → 5-Hydroxy-N-formylkynurenine | cytosol | 1.13.11.11, 1.13.11.52 | NC_011144_1_3353179_3353952 | -
rxn02082_c0: 5-hydroxytryptamine:oxygen 2,3-dioxygenase (indole-decyclizing) | O2 + Serotonin → Formyl-5-hydroxykynurenamine | cytosol | 1.13.11.11, 1.13.11.52 | NC_011144_1_3353179_3353952 | -
rxn02592_c0: melatonin:oxygen 2,3-dioxygenase (indole-decyclizing) | O2 + Melatonin → Formyl-N-acetyl-5-methoxykynurenamine | cytosol | 1.13.11.11, 1.13.11.52 | NC_011144_1_3353179_3353952 | -
rxn05090_c0: D-tryptophan:oxygen 2,3-oxidoreductase (decyclizing) | O2 + D-Tryptophan → N-Formyl-D-kynurenine | cytosol | 1.13.11.11, 1.13.11.52 | NC_011144_1_3353179_3353952 | -